One subsystem of EhellemATCC50504 (maureencarey/paradigm), a genome-scale metabolic model of an organism or community that the file does not name: 3 reactions and 3 genes.
The model file names no subsystems; reactions are grouped by the subsystem or pathway that their identifiers have in BiGG, VMH, KEGG or MetaCyc, so a group may be only a fragment of its pathway.

1. 2-Oxobutanoate dehydrogenase, cytosolic
   2-Oxobutanoate + Coenzyme A + Nicotinamide adenine dinucleotide => CO2 + Nicotinamide adenine dinucleotide - reduced + Propanoyl-CoA  (cytoplasm)
   Genes: EHEL_091030-t26_1-p1

2. Glycolate dehydrogenase
   Oxidized ferredoxin + Glycolate => Reduced ferredoxin + Glyoxylate  (cytoplasm)
   Genes: EHEL_070570-t26_1-p1

3. Acetyl-CoA:glycine C-acetyltransferase, EC 2.3.1.37, 2.3.1.29
   Acetyl-CoA + Glycine => L-2-Amino-3-oxobutanoate + Coenzyme A + H+  (cytoplasm)
   Genes: EHEL_020770-t26_1-p1

Genes: EHEL_091030-t26_1-p1, EHEL_070570-t26_1-p1, EHEL_020770-t26_1-p1

Subsystem: Glycine, serine and threonine metabolism